Cardiolipin Biosynthesis CL(18:0/18:1(9Z)/22:5(4Z,7Z,10Z,13Z,16Z)/14:0) (SMP0289978)

Organism: Mus musculus
Category: Metabolite Pathway / Metabolic

Description
Cardiolipin (CL) is an important component of the inner mitochondrial membrane where it constitutes about 20% of the total lipid composition. It is essential for the optimal function of numerous enzymes that are involved in mitochondrial energy metabolism (Wikipedia). Cardiolipin biosynthesis occurs mainly in the mitochondria, but there also exists an alternative synthesis route for CDP-diacylglycerol that takes place in the endoplasmic reticulum. This second route may supplement this pathway. All membrane-localized enzymes are coloured dark green in the image. First, dihydroxyacetone phosphate (or glycerone phosphate) from glycolysis is used by the cytosolic enzyme glycerol-3-phosphate dehydrogenase [NAD(+)] to synthesize sn-glycerol 3-phosphate. Second, the mitochondrial outer membrane enzyme glycerol-3-phosphate acyltransferase esterifies an acyl-group to the sn-1 position of sn-glycerol 3-phosphate to form 1-acyl-sn-glycerol 3-phosphate (lysophosphatidic acid or LPA). Third, the enzyme 1-acyl-sn-glycerol-3-phosphate acyltransferase converts LPA into phosphatidic acid (PA or 1,2-diacyl-sn-glycerol 3-phosphate) by esterifying an acyl-group to the sn-2 position of the glycerol backbone. PA is then transferred to the inner mitochondrial membrane to continue cardiolipin synthesis. Fourth, magnesium-dependent phosphatidate cytidylyltransferase catalyzes the conversion of PA into CDP-diacylglycerol. Fifth, CDP-diacylglycerol--glycerol-3-phosphate 3-phosphatidyltransferase synthesizes phosphatidylglycerophosphate (PGP). Sixth, phosphatidylglycerophosphatase and protein-tyrosine phosphatase dephosphorylates PGP to form phosphatidylglycerol (PG). Last, cardiolipin synthase catalyzes the synthesis of cardiolipin by transferring a phosphatidyl group from a second CDP-diacylglycerol to PG. It requires a divalent metal cation cofactor.

References
PMID 3027100, PMID 3755721, PMID 3015943, PMID 1721057, PMID 16682971, PMID 16141072